One subsystem of gapfilled_cpd10516_c0 (C-CoMP-STC/GEM-mit1002), a genome-scale metabolic model of an organism or community that the file does not name: 11 reactions and 12 genes.
The model file names no subsystems; reactions are grouped by the subsystem or pathway that their identifiers have in BiGG, VMH, KEGG or MetaCyc, so a group may be only a fragment of its pathway.

reaction | equation | compartment | EC | gene rule | PMID
L-Tyrosine:2-oxoglutarate aminotransferase | 2-Oxoglutarate + L-Tyrosine ⇌ L-Glutamate + p-hydroxyphenylpyruvate | cytosol | 2.6.1.1, 2.6.1.5, 2.6.1.57 | 2548 or 2073 or 2183 | -
4-Hydroxyphenylpyruvate:oxygen oxidoreductase (hydroxylating,decarboxylating) | O2 + p-hydroxyphenylpyruvate → CO2 + Homogentisate | cytosol | 1.13.11.27 | 1490 | -
chorismate pyruvate-lyase (4-hydroxybenzoate-forming) | Chorismate → Pyruvate + 4-Hydroxybenzoate | cytosol | 4.1.3.40 | 64 | -
solanesyl-diphosphate:4-hydroxybenzoate nonaprenyltransferase | 4-Hydroxybenzoate + Solanesyl diphosphate → PPi + H+ + Nonaprenyl-4-hydroxybenzoate | cytosol | 2.5.1.39 | 65 | -
all-trans-octaprenyl-diphosphate:4-hydroxybenzoate 3-octaprenyltransferase | 4-Hydroxybenzoate + Farnesylfarnesylgeraniol → PPi + H+ + 3-Octaprenyl-4-hydroxybenzoate | cytosol | 2.5.1.-, 2.5.1.39 | 65 | -
3-octaprenyl-4-hydroxybenzoate carboxy-lyase | H+ + 3-Octaprenyl-4-hydroxybenzoate → CO2 + 2-Octaprenylphenol | cytosol | 4.1.1.- | 3497 | -
rxn03394 | NADPH + O2 + H+ + 2-Octaprenylphenol → H2O + NADP + 2-Octaprenyl-6-hydroxyphenol | cytosol | 1.14.13.- | 2881 | -
S-adenosyl-L-methionine:3-(all-trans-octaprenyl)benzene-1,2-diol 2-O-methyltransferase | S-Adenosyl-L-methionine + 2-Octaprenyl-6-hydroxyphenol ⇌ S-Adenosyl-homocysteine + H+ + 2-Octaprenyl-6-methoxyphenol | cytosol | 2.1.1.222 | 3656 or 2109 or 3656 or 2109 | -
3-demethylubiquinone-9 3-o-methyltransferase | S-Adenosyl-L-methionine + 2-Octaprenyl-3-methyl-5-hydroxy-6-methoxy-1,4-benzoquinone ⇌ S-Adenosyl-homocysteine + H+ + Ubiquinone-8 | cytosol | 2.1.1.64 | 3656 or 2109 or 3656 or 2109 | -
rxn03396 | NADPH + O2 + 2-Octaprenyl-6-methoxyphenol → H2O + NADP + H+ + 2-Octaprenyl-6-methoxy-1,4-benzoquinone | cytosol | 1.14.13.- | 2882 | -
2-Octaprenyl-3-methyl-6-methoxy-1,4-benzoquinone ,NADPH2:oxygen oxidoreductase | NADPH + O2 + H+ + 2-Octaprenyl-3-methyl-6-methoxy-1,4-benzoquinone → H2O + NADP + 2-Octaprenyl-3-methyl-5-hydroxy-6-methoxy-1,4-benzoquinone | cytosol | 1.14.13.- | 1428 | -

Genes: 3656, 2109, 65, 2548, 2073, 2183, 64, 1428, 1490, 3497, 2881, 2882

Subsystem: Ubiquinone and other terpenoid-quinone biosynthesis